GCF_964251955.1 (pascalaldo/bigg_models_data): Alanine and Aspartate Metabolism
Organism: an organism or community that the file does not name
9 reactions and 16 genes.
The model file names no subsystems; reactions are grouped by the subsystem or pathway that their identifiers have in BiGG, VMH, KEGG or MetaCyc, so a group may be only a fragment of its pathway.

1. Alanine racemase (ALAR), EC 5.1.1.1
   L-Alanine <=> D-Alanine  (cytosol)
   Genes: CLOINNGCF_964251955_03980 or CLOINNGCF_964251955_08195 or CLOINNGCF_964251955_18300 or CLOINNGCF_964251955_18410

2. L-alanine transaminase (ALATA_L), EC 2.6.1.2
   2-Oxoglutarate + L-Alanine <=> L-Glutamate + Pyruvate  (cytosol)
   Genes: CLOINNGCF_964251955_02920 or CLOINNGCF_964251955_17175

3. Aspartate transaminase (ASPTA), EC 2.6.1.1
   2-Oxoglutarate + L-Aspartate <=> L-Glutamate + Oxaloacetate  (cytosol)
   Genes: CLOINNGCF_964251955_01595 or CLOINNGCF_964251955_04135

4. E L-alanine-alpha-keto acid aminotransferase (ASPTA6), EC 2.6.1.12
   L-Alanine + Oxaloacetate <=> L-Aspartate + Pyruvate  (cytosol)
   Genes: CLOINNGCF_964251955_13770

5. Asparagine synthase (glutamine-hydrolysing) (ASNS1), EC 6.3.5.4
   L-Aspartate + ATP + L-Glutamine + H2O => AMP + L-Asparagine + L-Glutamate + H+ + Diphosphate  (cytosol)
   Genes: CLOINNGCF_964251955_00480 or CLOINNGCF_964251955_01215 or CLOINNGCF_964251955_05090

6. L-asparaginase (ASNN), EC 3.5.1.1, 3.5.1.38, 3.5.5.4
   L-Asparagine + H2O => L-Aspartate + Ammonium  (cytosol)
   Genes: CLOINNGCF_964251955_00480 or CLOINNGCF_964251955_12020

7. Asparagine synthetase (ASNS2), EC 6.3.1.1, 6.3.5.4
   L-Aspartate + ATP + Ammonium => AMP + L-Asparagine + H+ + Diphosphate  (cytosol)
   Genes: CLOINNGCF_964251955_05945

8. Aspartate racemase (ASPR), EC 5.1.1.13
   D-Aspartate <=> L-Aspartate  (cytosol)
   Genes: CLOINNGCF_964251955_10285

9. L-aspartase (ASPT), EC 4.3.1.1
   L-Aspartate => Fumarate + Ammonium  (cytosol)
   Genes: CLOINNGCF_964251955_01270

Genes: CLOINNGCF_964251955_03980, CLOINNGCF_964251955_08195, CLOINNGCF_964251955_18300, CLOINNGCF_964251955_18410, CLOINNGCF_964251955_02920, CLOINNGCF_964251955_17175, CLOINNGCF_964251955_00480, CLOINNGCF_964251955_12020, CLOINNGCF_964251955_01215, CLOINNGCF_964251955_05090, CLOINNGCF_964251955_05945, CLOINNGCF_964251955_10285, CLOINNGCF_964251955_01270, CLOINNGCF_964251955_01595, CLOINNGCF_964251955_04135, CLOINNGCF_964251955_13770